EMBL GEMs Staphylococcus hominis subsp hominis C80: Cofactor and Prosthetic Group Biosynthesis
Organism: Staphylococcus hominis subsp hominis C80
95 reactions and 88 genes.
The model file names no subsystems; reactions are grouped by the subsystem or pathway that their identifiers have in BiGG, VMH, KEGG or MetaCyc, so a group may be only a fragment of its pathway.

1. 4-amino-4-deoxychorismate synthase, EC 2.6.1.85
   Chorismate + L-Glutamine → 4-amino-4-deoxychorismate + L-Glutamate  (cytosol)
   Genes: EGX58_RS02720 [WP_002449090_1]

2. 4-aminobenzoate synthase, EC 4.1.3.38
   4-amino-4-deoxychorismate → 4-Aminobenzoate + H+ + Pyruvate  (cytosol)
   Genes: WP_002449082.1

3. Dihydropteroate synthase, EC 2.5.1.15
   4-Aminobenzoate + 6-hydroxymethyl-dihydropterin pyrophosphate → Dihydropteroate + Diphosphate  (cytosol)
   Genes: folP [WP_002449966_1]

4. Dihydrofolate synthase, EC 6.3.2.17
   ATP + Dihydropteroate + L-Glutamate → ADP + 7,8-Dihydrofolate + H+ + Phosphate  (cytosol)
   Genes: WP_002455237.1

5. Dihydrofolate reductase, EC 1.5.1.3
   7,8-Dihydrofolate + H+ + Nicotinamide adenine dinucleotide phosphate - reduced ⇌ Nicotinamide adenine dinucleotide phosphate + 5,6,7,8-Tetrahydrofolate  (cytosol)
   Genes: WP_002455337.1

6. 1-deoxy-D-xylulose 5-phosphate synthase, EC 2.2.1.7
   Glyceraldehyde 3-phosphate + H+ + Pyruvate → CO2 + 1-deoxy-D-xylulose 5-phosphate  (cytosol)

7. Thiazole phosphate synthesis
   ATP + L-Cysteine + 1-deoxy-D-xylulose 5-phosphate + L-Tyrosine → 4-Methyl-5-(2-phosphoethyl)-thiazole + L-Alanine + AMP + CO2 + H+ + H2O + Diphosphate + 4-Hydroxy-benzyl alcohol  (cytosol)
   Genes: EGX58_RS06345 [WP_002454859_1] or (EGX58_RS07355 [WP_002454995_1] and WP_002455209.1)

8. Thiamine-phosphate diphosphorylase, EC 2.5.1.3
   2-Methyl-4-amino-5-hydroxymethylpyrimidine diphosphate + 4-Methyl-5-(2-phosphoethyl)-thiazole + H+ → Diphosphate + Thiamin monophosphate  (cytosol)
   Genes: thiE [WP_002448695_1] or EGX58_RS06360 [WP_002488780_1]

9. Thiamine-phosphate kinase, EC 2.7.4.16
   ATP + Thiamin monophosphate → ADP + Thiamine diphosphate  (cytosol)

10. 2-oxoglutarate decarboxylase, EC 4.1.1.71
   2-Oxoglutarate + H+ + Thiamine diphosphate → CO2 + Succinate semialdehyde-thiamin diphosphate anion  (cytosol)

11. 2-succinyl-6-hydroxy-2,4-cyclohexadiene 1-carboxylate synthase
   Isochorismate + Succinate semialdehyde-thiamin diphosphate anion → 2-Succinyl-6-hydroxy-2,4-cyclohexadiene-1-carboxylate + Pyruvate + Thiamine diphosphate  (cytosol)
   Genes: menD [WP_002448153_1]

12. O-succinylbenzoate-CoA synthase, EC 4.2.1.113
   2-Succinyl-6-hydroxy-2,4-cyclohexadiene-1-carboxylate → H2O + O-Succinylbenzoate  (cytosol)
   Genes: WP_002455163.1

13. O-succinylbenzoate-CoA ligase, EC 6.2.1.26
   ATP + Coenzyme A + O-Succinylbenzoate → AMP + Diphosphate + O-Succinylbenzoyl-CoA  (cytosol)
   Genes: WP_002455162.1

14. Naphthoate synthase, EC 4.1.3.36
   O-Succinylbenzoyl-CoA → Coenzyme A + 1,4-Dihydroxy-2-naphthoate  (cytosol)
   Genes: menB [WP_002448062_1]

15. 1,4-dihydroxy-2-naphthoate octaprenyltransferase
   1,4-Dihydroxy-2-naphthoate + All-trans-Octaprenyl diphosphate → 2-Demethylmenaquinone 8 + CO2 + H+ + Diphosphate  (cytosol)
   Genes: EGX58_RS01470 [WP_002455516_1]

16. Thiamin pyrophosphatase, EC 3.6.1.15
   H2O + Thiamine diphosphate → H+ + Phosphate + Thiamin monophosphate  (cytosol)
   Genes: EGX58_RS03505 [WP_002455746_1]

17. Acidphosphatase, EC 3.1.3.2
   2 H2O + Thiamine diphosphate → H+ + 2 Phosphate + Thiamin  (cytosol)

18. Glutamyl-tRNA synthetase, EC 6.1.1.24
   ATP + L-Glutamate + TRNA (Glu) → AMP + L-Glutamyl-tRNA(Glu) + Diphosphate  (cytosol)
   Genes: WP_002455757.1

19. Glutamyl-tRNA reductase, EC 1.2.1.70
   L-Glutamyl-tRNA(Glu) + H+ + Nicotinamide adenine dinucleotide phosphate - reduced → L-Glutamate 1-semialdehyde + Nicotinamide adenine dinucleotide phosphate + TRNA (Glu)  (cytosol)
   Genes: WP_002455229.1

20. Glutamate-1-semialdehyde aminotransferase, EC 5.4.3.8
   L-Glutamate 1-semialdehyde ⇌ 5-Amino-4-oxopentanoate  (cytosol)
   Genes: EGX58_RS08795 [WP_002455138_1] or hemL [WP_002455233_1]

21. Porphobilinogen synthase, EC 4.2.1.24
   2 5-Amino-4-oxopentanoate → H+ + 2 H2O + Porphobilinogen  (cytosol)
   Genes: WP_002455232.1

22. Hydroxymethylbilane synthase, EC 4.3.1.8
   H2O + 4 Porphobilinogen → Hydroxymethylbilane + 4 Ammonium  (cytosol)
   Genes: hemC [WP_002455231_1]

23. Uroporphyrinogen-III synthase, EC 4.2.1.75
   Hydroxymethylbilane → H2O + Uroporphyrinogen III  (cytosol)
   Genes: WP_002448958.1

24. Uroporphyrinogen methyltransferase, EC 2.1.1.107
   2 S-Adenosyl-L-methionine + Uroporphyrinogen III → 2 S-Adenosyl-L-homocysteine + Dihydrosirohydrochlorin + H+  (cytosol)
   Genes: WP_002454909.1

25. Sirohydrochlorin dehydrogenase (NAD), EC 1.3.1.76
   Dihydrosirohydrochlorin + Nicotinamide adenine dinucleotide → H+ + Nicotinamide adenine dinucleotide - reduced + Sirohydrochlorin  (cytosol)
   Genes: WP_002454786.1

26. Sirohydrochlorin ferrochelatase, EC 4.99.1.4
   Fe2+ + Sirohydrochlorin → 3 H+ + Siroheme  (cytosol)
   Genes: WP_002454786.1

27. Uroporphyrinogen decarboxylase (uroporphyrinogen III), EC 4.1.1.37
   4 H+ + Uroporphyrinogen III → 4 CO2 + Coproporphyrinogen III  (cytosol)
   Genes: hemE [WP_002449650_1]

28. Coproporphyrinogen oxidase (O2 required), EC 1.3.3.3
   Coproporphyrinogen III + 2 H+ + O2 → 2 CO2 + 2 H2O + Protoporphyrinogen IX  (cytosol)
   Genes: hemW [WP_002449698_1]

29. Protoporphyrinogen oxidase (aerobic), EC 1.3.3.4
   1.5 O2 + Protoporphyrinogen IX → 3 H2O + Protoporphyrin  (cytosol)
   Genes: WP_002455056.1 or hemY [WP_002455160_1]

30. Ferrochelatase, EC 4.99.1.1
   Fe2+ + Protoporphyrin → 2 H+ + Protoheme  (cytosol)
   Genes: hemH [WP_002449636_1]

31. Heme O synthase, EC 2.5.1.-
   Farnesyl diphosphate + H2O + Protoheme → Heme O + Diphosphate  (cytosol)
   Genes: cyoE [WP_002449983_1]

32. S-adenosylmethione:2-demthylmenaquinole methyltransferase (menaquinone 8), EC 2.1.1.163
   2-Demethylmenaquinol 8 + S-Adenosyl-L-methionine → S-Adenosyl-L-homocysteine + H+ + Menaquinol 8  (cytosol)

33. 4-amino-2-methyl-5-phosphomethylpyrimidine synthetase
   5-amino-1-(5-phospho-D-ribosyl)imidazole + H2O + Nicotinamide adenine dinucleotide → 4-Amino-2-methyl-5-phosphomethylpyrimidine + 2 Formate + 3 H+ + Nicotinamide adenine dinucleotide - reduced  (cytosol)
   Genes: WP_002454650.1

34. Phosphomethylpyrimidine kinase, EC 2.7.4.7
   4-Amino-2-methyl-5-phosphomethylpyrimidine + ATP → 2-Methyl-4-amino-5-hydroxymethylpyrimidine diphosphate + ADP  (cytosol)
   Genes: WP_002455065.1 or thiD [WP_002455702_1] or EGX58_RS06360 [WP_002488780_1]

35. 2-Methyl-4-amino-5-hydroxymethylpyrimidine diphosphatase
   2-Methyl-4-amino-5-hydroxymethylpyrimidine diphosphate + H2O → 4-Amino-2-methyl-5-phosphomethylpyrimidine + H+ + Phosphate  (cytosol)
   Genes: WP_002455039.1 or WP_002455717.1 or EGX58_RS03505 [WP_002455746_1]

36. 5-amino-6-(5-phosphoribosylamino)uracil reductase, EC 1.1.1.193
   5-Amino-6-(5'-phosphoribosylamino)uracil + H+ + Nicotinamide adenine dinucleotide phosphate - reduced → 5-Amino-6-(5'-phosphoribitylamino)uracil + Nicotinamide adenine dinucleotide phosphate  (cytosol)
   Genes: ribE [WP_002455175_1] and ribH [WP_002455177_1]

37. Pyrimidine phosphatase, EC 3.1.3.-
   5-Amino-6-(5'-phosphoribitylamino)uracil + H2O → 4-(1-D-Ribitylamino)-5-aminouracil + Phosphate  (cytosol)
   Genes: ribE [WP_002455175_1] and ribH [WP_002455177_1]

38. Riboflavin synthase, EC 2.5.1.78
   4-(1-D-Ribitylamino)-5-aminouracil + 3,4-dihydroxy-2-butanone 4-phosphate → 6,7-Dimethyl-8-(1-D-ribityl)lumazine + 2 H2O + Phosphate  (cytosol)
   Genes: ribE [WP_002455175_1]

39. Riboflavin synthase, EC 2.5.1.9
   2 6,7-Dimethyl-8-(1-D-ribityl)lumazine → 4-(1-D-Ribitylamino)-5-aminouracil + Riboflavin  (cytosol)
   Genes: ribH [WP_002455177_1]

40. Flavin reductase, EC 1.5.1.41
   H+ + Nicotinamide adenine dinucleotide phosphate - reduced + Riboflavin → Nicotinamide adenine dinucleotide phosphate + Reduced riboflavin  (cytosol)
   Genes: WP_002454849.1

41. Flavin reductase (NAD), EC 1.5.1.41
   H+ + Nicotinamide adenine dinucleotide - reduced + Riboflavin → Nicotinamide adenine dinucleotide + Reduced riboflavin  (cytosol)
   Genes: WP_002454849.1

42. Riboflavin kinase, EC 2.7.1.26
   ATP + Riboflavin → ADP + FMN + H+  (cytosol)
   Genes: WP_002455409.1

43. FMN adenylyltransferase, EC 2.7.7.2
   ATP + FMN + H+ → Flavin adenine dinucleotide oxidized + Diphosphate  (cytosol)
   Genes: WP_002455409.1

44. FMN reductase, EC 1.5.1.42
   FMN + H+ + Nicotinamide adenine dinucleotide - reduced → Reduced FMN + Nicotinamide adenine dinucleotide  (cytosol)
   Genes: EGX58_RS02040 [WP_002455544_1]

45. Aspartate 1-decarboxylase, EC 4.1.1.15
   L-Aspartate + H+ → Beta-Alanine + CO2  (cytosol)
   Genes: WP_002449536.1

46. Pantothenate synthase, EC 6.3.2.1
   Beta-Alanine + ATP + (R)-Pantoate → AMP + H+ + (R)-Pantothenate + Diphosphate  (cytosol)
   Genes: WP_002454624.1

47. Pantothenate kinase, EC 2.7.1.33
   ATP + (R)-Pantothenate → D-4'-Phosphopantothenate + ADP + H+  (cytosol)
   Genes: coaW [WP_002448663_1] or WP_002455260.1

48. Phosphopantothenate-cysteine ligase, EC 6.3.2.5
   D-4'-Phosphopantothenate + CTP + L-Cysteine → N-((R)-4-Phosphopantothenoyl)-L-cysteine + CMP + H+ + Diphosphate  (cytosol)
   Genes: WP_002448784.1

49. Phosphopantothenoylcysteine decarboxylase, EC 4.1.1.36
   N-((R)-4-Phosphopantothenoyl)-L-cysteine + H+ → CO2 + Pantetheine 4'-phosphate  (cytosol)
   Genes: WP_002448784.1

50. Pantetheine-phosphate adenylyltransferase, EC 2.7.7.3
   ATP + H+ + Pantetheine 4'-phosphate → Dephospho-CoA + Diphosphate  (cytosol)
   Genes: WP_002455480.1

51. Dephospho-CoA kinase, EC 2.7.1.24
   ATP + Dephospho-CoA → ADP + Coenzyme A + H+  (cytosol)
   Genes: coaE [WP_002487989_1]

52. Biotin synthase (ala-L producing)
   L-Cysteine + Dethiobiotin → L-Alanine + Biotin + 2 H+  (cytosol)

53. Biotin synthase, EC 2.8.1.6
   Dethiobiotin + 2 Sulfur ⇌ Biotin + Hydrogen sulfide  (cytosol)
   Genes: WP_002454695.1

54. Cyclic pyranopterin monophosphate synthase, EC 4.1.99.18
   GTP + H2O → Cyclic pyranopterin monophosphate + Diphosphate  (cytosol)
   Genes: moaC [WP_002448592_1] and WP_002455000.1

55. Molybdopterin synthase
   Cyclic pyranopterin monophosphate + Cu2+ + 2 MoaD Protein with thiocarboxylate → 5 H+ + 2 MoaD Protein with carboxylate + Molybdopterin  (cytosol)

56. Molybdopterin synthase sulfurylase
   ATP + H+ + MoaD Protein with carboxylate → MoaD Protein with bound AMP + Diphosphate  (cytosol)
   Genes: WP_002454858.1 or EGX58_RS09880 [WP_002455249_1]

57. MoaD sulfuration (nadh, assumed)
   IscS with bound sulfur + MoaD Protein with bound AMP + Nicotinamide adenine dinucleotide - reduced → AMP + IscS sulfur acceptor protein + MoaD Protein with thiocarboxylate + Nicotinamide adenine dinucleotide  (cytosol)

58. ISC Cysteine desulfuration
   L-Cysteine + IscS sulfur acceptor protein → L-Alanine + IscS with bound sulfur  (cytosol)
   Genes: EGX58_RS09905 [WP_002455252_1]

59. Molybdopterin adenylyltransferase, EC 2.7.7.75
   ATP + H+ + Molybdopterin → Adenylated molybdopterin + Diphosphate  (cytosol)
   Genes: EGX58_RS07360 [WP_002454996_1]

60. Bis-molybdenum cofactor synthase
   Molybdenum cofactor + Adenylated molybdopterin → AMP + Bis-molybdenum cofactor + Cu2+  (cytosol)
   Genes: WP_002454997.1

61. Bis-molybdopterin guanine dinucleotide synthase (single GDP)
   Bis-molybdenum cofactor + GTP + H+ → Bis-molybdopterin mono-guanine dinucleotide + Diphosphate  (cytosol)
   Genes: mobA [WP_002448453_1]

62. Bis-molybdopterin guanine dinucleotide synthase
   Bis-molybdopterin mono-guanine dinucleotide + GTP + H+ → Bis-molybdopterin guanine dinucleotide + Diphosphate  (cytosol)
   Genes: mobA [WP_002448453_1]

63. Molybdenum cofactor synthase
   2 H+ + Molybdate + Adenylated molybdopterin → AMP + Cu2+ + H2O + Molybdenum cofactor  (cytosol)
   Genes: WP_002454997.1

64. 3,4-Dihydroxy-2-butanone-4-phosphate synthase, EC 4.1.99.12
   D-Ribulose 5-phosphate → 3,4-dihydroxy-2-butanone 4-phosphate + Formate + H+  (cytosol)
   Genes: WP_002455176.1

65. Glutathione oxidoreductase, EC 1.8.1.7
   Oxidized glutathione + H+ + Nicotinamide adenine dinucleotide phosphate - reduced ⇌ 2 Reduced glutathione + Nicotinamide adenine dinucleotide phosphate  (cytosol)
   Genes: EGX58_RS04955 [WP_002454635_1] or merA [WP_037554507_1]

66. Glutathione hydralase (periplasmic), EC 3.4.19, 3.4.19.13
   Reduced glutathione + H2O → Cys-Gly + L-Glutamate  (periplasm)
   Genes: WP_002454841.1

67. GTP cyclohydrolase I, EC 3.5.4.16
   GTP + H2O → 2-Amino-4-hydroxy-6-(erythro-1,2,3-trihydroxypropyl)dihydropteridine triphosphate + Formate + H+  (cytosol)
   Genes: queF [WP_002449091_1] or folE2 [WP_002455711_1]

68. Dihydroneopterin triphosphate pyrophosphatase, EC 3.6.1.67
   2-Amino-4-hydroxy-6-(erythro-1,2,3-trihydroxypropyl)dihydropteridine triphosphate + H2O → Dihydroneopterin monophosphate + H+ + Diphosphate  (cytosol)
   Genes: ytkD [WP_002449666_1] or EGX58_RS10530 [WP_002449846_1] or WP_002454667.1 or EGX58_RS03505 [WP_002455746_1] or EGX58_RS06420 [WP_002488794_1]

69. Dihydroneopterin monophosphate dephosphorylase, EC 3.6.1.-
   Dihydroneopterin monophosphate + H2O → Dihydroneopterin + Phosphate  (cytosol)
   Genes: EGX58_RS10530 [WP_002449846_1] or WP_002454667.1 or WP_037554222.1

70. Dihydroneopterin aldolase reversible, EC 4.1.2.25
   Dihydroneopterin ⇌ 6-hydroxymethyl dihydropterin + Glycolaldehyde  (cytosol)
   Genes: WP_002455833.1

71. 6-hydroxymethyl-dihydropterin pyrophosphokinase, EC 2.7.6.3
   6-hydroxymethyl dihydropterin + ATP → 6-hydroxymethyl-dihydropterin pyrophosphate + AMP + H+  (cytosol)
   Genes: folK [WP_002449970_1]

72. GTP diphosphokinase, EC 2.7.6.5
   ATP + GTP → AMP + Guanosine 3'-diphosphate 5'-triphosphate + H+  (cytosol)
   Genes: yjbM [WP_002448222_1] or WP_002449001.1

73. Guanosine 3'-diphosphate 5'-triphosphate 3'-diphosphatase, EC 3.1.7.2
   Guanosine 3'-diphosphate 5'-triphosphate + H2O → GTP + Diphosphate  (cytosol)

74. Hydroxyethylthiazole kinase, EC 2.7.1.50
   4-Methyl-5-(2-hydroxyethyl)-thiazole + ATP → 4-Methyl-5-(2-phosphoethyl)-thiazole + ADP + H+  (cytosol)
   Genes: thiM [WP_002448660_1]

75. Hydroxymethylpyrimidine kinase (ATP), EC 2.7.1.49
   4-Amino-5-hydroxymethyl-2-methylpyrimidine + ATP → 4-Amino-2-methyl-5-phosphomethylpyrimidine + ADP + H+  (cytosol)
   Genes: EGX58_RS06360 [WP_002488780_1]

76. Isochorismate synthase, EC 5.4.4.2
   Chorismate ⇌ Isochorismate  (cytosol)
   Genes: EGX58_RS01465 [WP_002455515_1]

77. Isopentenyl-diphosphate D-isomerase, EC 5.3.3.2
   Isopentenyl diphosphate ⇌ Dimethylallyl diphosphate  (cytosol)
   Genes: WP_002448337.1

78. Dimethylallyltranstransferase, EC 2.5.1.1
   Dimethylallyl diphosphate + Isopentenyl diphosphate → Geranyl diphosphate + Diphosphate  (cytosol)
   Genes: EGX58_RS10380 [WP_002455304_1]

79. Geranyltranstransferase, EC 2.5.1.10
   Geranyl diphosphate + Isopentenyl diphosphate → Farnesyl diphosphate + Diphosphate  (cytosol)
   Genes: WP_002454814.1 or EGX58_RS10380 [WP_002455304_1]

80. Octaprenyl pyrophosphate synthase, EC 2.5.1.90
   Farnesyl diphosphate + 5 Isopentenyl diphosphate → All-trans-Octaprenyl diphosphate + 5 Diphosphate  (cytosol)

81. 3-methyl-2-oxobutanoate hydroxymethyltransferase, EC 2.1.2.11
   3-Methyl-2-oxobutanoate + H2O + 5,10-Methylenetetrahydrofolate → 2-Dehydropantoate + 5,6,7,8-Tetrahydrofolate  (cytosol)
   Genes: WP_002449348.1

82. 2-dehydropantoate 2-reductase, EC 1.1.1.169
   2-Dehydropantoate + H+ + Nicotinamide adenine dinucleotide phosphate - reduced → Nicotinamide adenine dinucleotide phosphate + (R)-Pantoate  (cytosol)
   Genes: WP_002448495.1 or WP_002454623.1

83. NAD diphosphatase, EC 3.6.1.9
   H2O + Nicotinamide adenine dinucleotide → AMP + 2 H+ + NMN  (cytosol)
   Genes: ligA [WP_002455115_1]

84. NAD kinase, EC 2.7.1.23
   ATP + Nicotinamide adenine dinucleotide → ADP + H+ + Nicotinamide adenine dinucleotide phosphate  (cytosol)
   Genes: WP_002448059.1

85. NAD nucleosidase, EC 3.5.1.-
   H2O + Nicotinamide adenine dinucleotide → ADPribose + H+ + Nicotinamide  (cytosol)

86. Nicotinamidase, EC 3.5.1.19
   H2O + Nicotinamide → Nicotinate + Ammonium  (cytosol)
   Genes: EGX58_RS08535 [WP_002450084_1]

87. NAD synthase (nh3), EC 6.3.1.5
   ATP + Deamino-NAD+ + Ammonium → AMP + H+ + Nicotinamide adenine dinucleotide + Diphosphate  (cytosol)
   Genes: WP_002455110.1

88. Iron-sulfur cluster damage (peroxide, spontaneous)
   2 [4Fe-4S] iron-sulfur cluster + 2 H+ + Hydrogen peroxide → 2 [3Fe-4S] damaged iron-sulfur cluster + 2 Fe3+ + 2 H2O  (cytosol)
   Genes: none (spontaneous)

89. Iron-sulfur cluster repair
   [3Fe-4S] damaged iron-sulfur cluster + Fe2+ → [4Fe-4S] iron-sulfur cluster  (cytosol)
   Genes: WP_002454897.1

90. Hypothetical enyme, EC 3.1.3.74
   H2O + Pyridoxamine 5'-phosphate → Phosphate + Pyridoxamine  (cytosol)
   Genes: EGX58_RS02170 [WP_002448132_1]

91. Pyridoxamine kinase, EC 2.7.1.35
   ATP + Pyridoxamine → ADP + H+ + Pyridoxamine 5'-phosphate  (cytosol)

92. Pyridoxine 5-phosphate phosphatase, EC 3.1.3.74
   H2O + Pyridoxine 5'-phosphate → Phosphate + Pyridoxine  (cytosol)
   Genes: EGX58_RS02170 [WP_002448132_1] or EGX58_RS01965 [WP_002455535_1]

93. Pyridoxine kinase, EC 2.7.1.35
   ATP + Pyridoxine → ADP + H+ + Pyridoxine 5'-phosphate  (cytosol)

94. Pyridoxal kinase, EC 2.7.1.35
   ATP + Pyridoxal → ADP + H+ + Pyridoxal 5'-phosphate  (cytosol)

95. Pyridoxal 5-phosphate phosphatase, EC 3.1.3.74
   H2O + Pyridoxal 5'-phosphate → Phosphate + Pyridoxal  (cytosol)
   Genes: EGX58_RS02170 [WP_002448132_1] or EGX58_RS11180 [WP_002449102_1] or EGX58_RS01965 [WP_002455535_1] or WP_002455717.1

Genes: WP_002455039.1, WP_002455717.1, EGX58_RS03505, WP_002449082.1, EGX58_RS02720, WP_002454650.1, ribE, ribH, WP_002449536.1, WP_002454997.1, mobA, WP_002454695.1, moaC, WP_002455000.1, hemW, WP_002455176.1, WP_002455337.1, WP_002455237.1, EGX58_RS01470, WP_002455833.1, folP, EGX58_RS10380, EGX58_RS10530, WP_002454667.1, WP_037554222.1, ytkD, EGX58_RS06420, coaE, WP_002448495.1, WP_002454623.1, hemH, WP_002454897.1, WP_002454849.1, WP_002455409.1, EGX58_RS02040, EGX58_RS08795, hemL, WP_002455229.1, WP_002455757.1, WP_002454814.1, EGX58_RS04955, merA, WP_002454841.1, queF, folE2, yjbM, WP_002449001.1, cyoE, thiM, hemC, EGX58_RS06360, folK, EGX58_RS02170, EGX58_RS01465, EGX58_RS09905, WP_002448337.1, WP_002449348.1, EGX58_RS07360, WP_002454858.1, EGX58_RS09880, ligA, WP_002448059.1, WP_002455110.1, EGX58_RS08535, menB, WP_002454624.1, EGX58_RS01965, WP_002455065.1, thiD, coaW, WP_002455260.1, WP_002455232.1, WP_002448784.1, WP_002455056.1, hemY, WP_002455480.1, EGX58_RS11180, menD, WP_002454786.1, WP_002455162.1, WP_002455163.1, EGX58_RS06345, EGX58_RS07355, WP_002455209.1, thiE, WP_002454909.1, WP_002448958.1, hemE